Cardiolipin Biosynthesis CL(i-13:0/20:0/20:0/21:0) (SMP0246178, PW247938)

Organism: Homo sapiens
Category: Metabolite Pathway / Metabolic

Reactions among these elements:
1. Dihydroxyacetone phosphate + NADH => Glycerol 3-phosphate + NAD; catalyst: Glycerol-3-phosphate dehydrogenase [NAD(+)], cytoplasmic (GPD1)
2. Isotridecanoyl-CoA + Glycerol 3-phosphate => Coenzyme A + LysoPA(i-13:0/0:0); catalyst: Glycerol-3-phosphate acyltransferase (GPAM)

Proteins:
Glycerol-3-phosphate dehydrogenase [NAD(+)], cytoplasmic (GPD1, P21695); 1-Acyl-sn-glycerol-3-phosphate acyltransferase epsilon (AGPAT5, Q9NUQ2); Phosphatidate cytidylyltransferase 2 (CDS2, O95674); CDP-diacylglycerol--glycerol-3-phosphate 3-phosphatidyltransferase, mitochondrial (PGS1, Q32NB8); Phosphatidylglycerophosphatase and protein-tyrosine phosphatase 1 (PTPMT1, Q8WUK0); Cardiolipin synthase (CRLS1, Q9UJA2); Glycerol-3-phosphate acyltransferase

Genes in the diagram:
GPAM

Metabolites:
Coenzyme A; Cytidine monophosphate; Cytidine triphosphate; Dihydroxyacetone phosphate; Eicosanoyl-CoA; Glycerol 3-phosphate; Hydrogen Ion; Isotridecanoyl-CoA; LysoPA(i-13:0/0:0); NAD; NADH; PG(16:0/16:0); Phosphate; Pyrophosphate; Water

Description:
Cardiolipin (CL) is an important component of the inner mitochondrial membrane where it constitutes about 20% of the total lipid composition. It is essential for the optimal function of numerous enzymes that are involved in mitochondrial energy metabolism (Wikipedia). Cardiolipin biosynthesis occurs mainly in the mitochondria, but there also exists an alternative synthesis route for CDP-diacylglycerol that takes place in the endoplasmic reticulum. This second route may supplement this pathway. All membrane-localized enzymes are coloured dark green in the image. First, dihydroxyacetone phosphate (or glycerone phosphate) from glycolysis is used by the cytosolic enzyme glycerol-3-phosphate dehydrogenase [NAD(+)] to synthesize sn-glycerol 3-phosphate. Second, the mitochondrial outer membrane enzyme glycerol-3-phosphate acyltransferase esterifies an acyl-group to the sn-1 position of sn-glycerol 3-phosphate to form 1-acyl-sn-glycerol 3-phosphate (lysophosphatidic acid or LPA). Third, the enzyme 1-acyl-sn-glycerol-3-phosphate acyltransferase converts LPA into phosphatidic acid (PA or 1,2-diacyl-sn-glycerol 3-phosphate) by esterifying an acyl-group to the sn-2 position of the glycerol backbone. PA is then transferred to the inner mitochondrial membrane to continue cardiolipin synthesis. Fourth, magnesium-dependent phosphatidate cytidylyltransferase catalyzes the conversion of PA into CDP-diacylglycerol. Fifth, CDP-diacylglycerol--glycerol-3-phosphate 3-phosphatidyltransferase synthesizes phosphatidylglycerophosphate (PGP). Sixth, phosphatidylglycerophosphatase and protein-tyrosine phosphatase dephosphorylates PGP to form phosphatidylglycerol (PG). Last, cardiolipin synthase catalyzes the synthesis of cardiolipin by transferring a phosphatidyl group from a second CDP-diacylglycerol to PG. It requires a divalent metal cation cofactor.

References:
PMID 16678169, PMID 21173190, PMID 22409430, PMID 18238778, PMID 16460752, PMID 24549054, PMID 7772607, PMID 14702039, PMID 17974005